AGORA2 Streptococcus pneumoniae 670 6B: Phenylalanine metabolism
Organism: Streptococcus pneumoniae 670 6B
11 reactions and 12 genes.

1. 3-deoxy-D-arabino-heptulosonate 7-phosphate synthetase (DDPA), EC 4.1.2.15
   D-Erythrose 4-phosphate + Water + Phosphoenolpyruvate → 2-Dehydro-3-deoxy-D-arabino-heptonate 7-phosphate + hydrogenphosphate  (cytosol)
   Genes: (SP670_RS08890 or SP670_RS08895) and unknown genes

2. 3-dehydroquinate synthase (DHQS), EC 4.2.3.4
   2-Dehydro-3-deoxy-D-arabino-heptonate 7-phosphate → 3-Dehydroquinate + hydrogenphosphate  (cytosol)
   Genes: SP670_RS04550

3. 3-dehydroquinate dehydratase, irreversible (DHQTi), EC 4.2.1.10
   3-Dehydroquinate → 3-Dehydroshikimate + Water  (cytosol)
   Genes: SP670_RS04540

4. shikimate dehydrogenase (SHK3Dr), EC 1.1.1.25
   3-Dehydroshikimate + proton + Nicotinamide adenine dinucleotide phosphate - reduced ⇌ Nicotinamide adenine dinucleotide phosphate + Shikimate  (cytosol)
   Genes: SP670_RS04545

5. shikimate kinase (SHKK), EC 2.7.1.71
   ATP + Shikimate → ADP + proton + Shikimate 5-phosphate  (cytosol)
   Genes: 189423.5.979_1.peg

6. 3-phosphoshikimate 1-carboxyvinyltransferase (PSCVT), EC 2.5.1.19
   Phosphoenolpyruvate + Shikimate 5-phosphate ⇌ 5-O-(1-Carboxyvinyl)-3-phosphoshikimate + hydrogenphosphate  (cytosol)
   Genes: 189423.5.978.peg

7. chorismate synthase (CHORS), EC 4.2.3.5
   5-O-(1-Carboxyvinyl)-3-phosphoshikimate → chorismate + hydrogenphosphate  (cytosol)
   Genes: 189423.5.975_9.peg

8. chorismate mutase (CHORM), EC 5.4.99.5
   chorismate → Prephenate  (cytosol)
   Genes: 189423.5.1039_10.peg

9. L-arogenate:2-oxoglutarate aminotransferase (LARGNAT), EC 2.6.1.57
   L-Arogenate + Oxaloacetate ⇌ L-aspartate + Prephenate  (cytosol)
   Genes: 189423.5.116_18.peg or 189423.5.1718_21.peg

10. prephenate dehydratase (PPNDH), EC 4.2.1.51
   proton + Prephenate → Carbon dioxide + Water + keto-phenylpyruvate  (cytosol)
   Genes: 189423.5.980_13.peg

11. Phenylalanine Transaminase (PHETA1), EC 2.6.1.1, 2.6.1.42, 2.6.1.5, 2.6.1.57, 2.6.1.58, 2.6.1.9
   2-Oxoglutarate + L-phenylalanine ⇌ L-glutamate + keto-phenylpyruvate  (cytosol)
   Genes: 189423.5.116_18.peg or 189423.5.1718_21.peg